KBase model GCF_000010785.1: Amino sugar and nucleotide sugar metabolism
Organism: Hydrogenobacter thermophilus TK-6
10 reactions and 8 genes.
The model file names no subsystems; reactions are grouped by the subsystem or pathway that their identifiers have in BiGG, VMH, KEGG or MetaCyc, so a group may be only a fragment of its pathway.

reaction | equation | compartment | EC | gene rule | PMID
rxn02285_c0: UDP-N-acetylmuramate:NADP+ oxidoreductase | NADP + UDP-MurNAc <=> NADPH + H+ + UDP-N-acetylglucosamine enolpyruvate | cytosol | 1.1.1.158, 1.3.1.98 | HTH_RS09035 | -
rxn00461_c0: Phosphoenolpyruvate:UDP-N-acetyl-D-glucosamine 1-carboxyvinyl-transferase | UDP-N-acetylglucosamine + Phosphoenolpyruvate <=> Phosphate + UDP-N-acetylglucosamine enolpyruvate | cytosol | 2.5.1.7 | HTH_RS01670 | -
rxn03638_c0: Acetyl-CoA:D-glucosamine-1-phosphate N-acetyltransferase | Acetyl-CoA + D-Glucosamine1-phosphate => CoA + H+ + N-Acetyl-D-glucosamine1-phosphate | cytosol | 2.3.1.157 | HTH_RS09590 | -
rxn00293_c0: UTP:N-acetyl-alpha-D-glucosamine-1-phosphate uridylyltransferase | UTP + N-Acetyl-D-glucosamine1-phosphate <=> PPi + UDP-N-acetylglucosamine | cytosol | 2.7.7.23 | HTH_RS09590 | -
rxn00292_c0: UDP-N-acetyl-D-glucosamine 2-epimerase | H2O + UDP-N-acetylglucosamine => UDP + N-Acetyl-D-mannosamine | cytosol | 3.2.1.183, 5.1.3.14 | HTH_RS01355 | -
rxn01316_c0: phosphoenolpyruvate:N-acetyl-D-mannosamine C-(1-carboxyvinyl)transferase (phosphate-hydrolysing, 2-carboxy-2-oxoethyl-forming) | H2O + Phosphoenolpyruvate + N-Acetyl-D-mannosamine => Phosphate + Neu5Ac | cytosol | 2.5.1.56, 4.1.3.19 | HTH_RS07745 | -
rxn00827_c0: CTP:N-acetylneuraminate cytidylyltransferase | CTP + Neu5Ac => PPi + H+ + CMP-N-acetylneuraminate | cytosol | 2.7.7.43 | HTH_RS06805 | -
rxn00295_c0: UDP-N-acetyl-D-glucosamine 4-epimerase | UDP-N-acetylglucosamine <=> UDP-N-acetyl-D-galactosamine | cytosol | 5.1.3.2, 5.1.3.7 | HTH_RS07910 | -
rxn00297_c0: UDP-N-acetyl-D-glucosamine 2-epimerase | UDP-N-acetylglucosamine <=> UDP-N-acetyl-D-mannosamine | cytosol | 5.1.3.14 | HTH_RS01355 | -
rxn01485_c0: D-Glucosamine 1-phosphate 1,6-phosphomutase | D-Glucosamine1-phosphate <=> D-Glucosamine phosphate | cytosol | 5.4.2.10 | HTH_RS00080 | -

Genes: HTH_RS06805, HTH_RS01355, HTH_RS07910, HTH_RS07745, HTH_RS09035, HTH_RS01670, HTH_RS09590, HTH_RS00080